One subsystem of PlantCoreMetabolism v2.0.0 (cropsinsilico/tissue-specific-FBA-models), a genome-scale metabolic model of an organism or community that the file does not name: 6 reactions.

reaction | equation | compartment | EC | gene rule | PMID
ARGINASE-RXN:Arginase | L-Arginine + H2O → L-ORNITHINE + Urea | mitochondrion | 3.5.3.1 | - | -
ORNITHINE-GLU-AMINOTRANSFERASE-RXN:Ornithine--oxo-acid aminotransferase | L-ORNITHINE + 2-KETOGLUTARATE ⇌ L-Glutamate + L GLUTAMATE GAMMA SEMIALDEHYDE | mitochondrion | 2.6.1.13 | - | -
SPONTPRO-RXN:NIL | L GLUTAMATE GAMMA SEMIALDEHYDE ⇌ H+ + H2O + L-DELTA-PYRROLINE_5-CARBOXYLATE | mitochondrion | - | - | -
ORNCARBAMTRANSFER-RXN:Ornithine carbamoyltransferase | L-ORNITHINE + CARBAMOYL-P ⇌ H+ + L-CITRULLINE + Pi | plastid | 2.1.3.3 | - | -
GLUTKIN-RXN:Glutamate 5-kinase | L-Glutamate + 0.35 aATP + 0.65 ATP → 0.91 L-GLUTAMATE-5-P + 0.5 ADP + 0.76 H+ + 0.09 aL-GLUTAMATE-5-P_c + 0.5 aADP | cytoplasm | 2.7.2.11 | - | -
SPONTPRO-RXN:NIL | L-GLUTAMATE-GAMMA-SEMIALDEHYDE_c ⇌ L-DELTA1-PYRROLINE-5-CARBOXYLATE_c + H2O | cytoplasm | - | - | -

Subsystem: citrullinebiosynthesis